# Cardiolipin Biosynthesis CL(22:5(4Z,7Z,10Z,13Z,16Z)/22:5(7Z,10Z,13Z,16Z,19Z)/22:5(7Z,10Z,13Z,16Z,19Z)/18:2(9Z,12Z)) (SMP0095473, PW096494)

Organism: Rattus norvegicus
Category: Metabolic

## Summary
Cardiolipin (CL) is an important component of the inner mitochondrial membrane where it constitutes about 20% of the total lipid composition. It is essential for the optimal function of numerous enzymes that are involved in mitochondrial energy metabolism (Wikipedia). Cardiolipin biosynthesis occurs mainly in the mitochondria, but there also exists an alternative synthesis route for CDP-diacylglycerol that takes place in the endoplasmic reticulum. This second route may supplement this pathway. All membrane-localized enzymes are coloured dark green in the image. First, dihydroxyacetone phosphate (or glycerone phosphate) from glycolysis is used by the cytosolic enzyme glycerol-3-phosphate dehydrogenase [NAD(+)] to synthesize sn-glycerol 3-phosphate. Second, the mitochondrial outer membrane enzyme glycerol-3-phosphate acyltransferase esterifies an acyl-group to the sn-1 position of sn-glycerol 3-phosphate to form 1-acyl-sn-glycerol 3-phosphate (lysophosphatidic acid or LPA). Third, the enzyme 1-acyl-sn-glycerol-3-phosphate acyltransferase converts LPA into phosphatidic acid (PA or 1,2-diacyl-sn-glycerol 3-phosphate) by esterifying an acyl-group to the sn-2 position of the glycerol backbone. PA is then transferred to the inner mitochondrial membrane to continue cardiolipin synthesis. Fourth, magnesium-dependent phosphatidate cytidylyltransferase catalyzes the conversion of PA into CDP-diacylglycerol. Fifth, CDP-diacylglycerol--glycerol-3-phosphate 3-phosphatidyltransferase synthesizes phosphatidylglycerophosphate (PGP). Sixth, phosphatidylglycerophosphatase and protein-tyrosine phosphatase dephosphorylates PGP to form phosphatidylglycerol (PG). Last, cardiolipin synthase catalyzes the synthesis of cardiolipin by transferring a phosphatidyl group from a second CDP-diacylglycerol to PG. It requires a divalent metal cation cofactor.

## Reactions
1. NADH + Dihydroxyacetone phosphate + Hydrogen Ion => NAD + Glycerol 3-phosphate; catalysed by Glycerol-3-phosphate dehydrogenase [NAD(+)], cytoplasmic (Gpd1l)
2. Osbondoyl-CoA + Glycerol 3-phosphate => Coenzyme A + LPA(22:5(4Z,7Z,10Z,13Z,16Z)/0:0); catalysed by Glycerol-3-phosphate acyltransferase 2, mitochondrial (Gpat2)
3. Clupanodonoyl-CoA + LPA(22:5(4Z,7Z,10Z,13Z,16Z)/0:0) => Coenzyme A + PA(22:5(4Z,7Z,10Z,13Z,16Z)/22:5(7Z,10Z,13Z,16Z,19Z)); catalysed by 1-acylglycerol-3-phosphate O-acyltransferase 1
4. Transport: PA(22:5(4Z,7Z,10Z,13Z,16Z)/22:5(7Z,10Z,13Z,16Z,19Z)) [Mitochondrial Outer Membrane] => PA(22:5(4Z,7Z,10Z,13Z,16Z)/22:5(7Z,10Z,13Z,16Z,19Z)) [Mitochondrial Inner Membrane]
5. Cytidine triphosphate + PA(22:5(4Z,7Z,10Z,13Z,16Z)/22:5(7Z,10Z,13Z,16Z,19Z)) => Pyrophosphate + CDP-DG(22:5(4Z,7Z,10Z,13Z,16Z)/22:5(7Z,10Z,13Z,16Z,19Z)); catalysed by Phosphatidate cytidylyltransferase (Cds2); EC 2.7.7.41
6. CDP-DG(22:5(4Z,7Z,10Z,13Z,16Z)/22:5(7Z,10Z,13Z,16Z,19Z)) + Glycerol 3-phosphate => Cytidine monophosphate + PGP(22:5(4Z,7Z,10Z,13Z,16Z)/22:5(7Z,10Z,13Z,16Z,19Z)); catalysed by CDP-diacylglycerol--glycerol-3-phosphate 3-phosphatidyltransferase (Pgs1); EC 2.7.8.5
7. Water + PGP(22:5(4Z,7Z,10Z,13Z,16Z)/22:5(7Z,10Z,13Z,16Z,19Z)) => Phosphate + PG(22:5(4Z,7Z,10Z,13Z,16Z)/22:5(7Z,10Z,13Z,16Z,19Z)); catalysed by Phosphatidylglycerophosphatase and protein-tyrosine phosphatase 1 (Ptpmt1)
8. CDP-DG(22:5(7Z,10Z,13Z,16Z,19Z)/18:2(9Z,12Z)) + PG(22:5(4Z,7Z,10Z,13Z,16Z)/22:5(7Z,10Z,13Z,16Z,19Z)) => Cytidine monophosphate + CL(22:5(4Z,7Z,10Z,13Z,16Z)/22:5(7Z,10Z,13Z,16Z,19Z)/22:5(7Z,10Z,13Z,16Z,19Z)/18:2(9Z,12Z)); catalysed by Cardiolipin synthase (CMP-forming) (Crls1)

## Linked pathways
Glycolysis via Dihydroxyacetone phosphate

## Proteins
Phosphatidate cytidylyltransferase (Cds2, G3V8W2); Phosphatidylglycerophosphatase and protein-tyrosine phosphatase 1 (Ptpmt1, G3V7B6); CDP-diacylglycerol--glycerol-3-phosphate 3-phosphatidyltransferase (Pgs1, D4A5W8); Cardiolipin synthase (CMP-forming) (Crls1, Q5U2V5); Glycerol-3-phosphate dehydrogenase [NAD(+)] (Gpd1l, D3ZAP9); Glycerol-3-phosphate acyltransferase 2, mitochondrial (Gpat2, D3ZI76); 1-acylglycerol-3-phosphate O-acyltransferase 1

## Metabolites
CDP-DG(22:5(4Z,7Z,10Z,13Z,16Z)/22:5(7Z,10Z,13Z,16Z,19Z)); CDP-DG(22:5(7Z,10Z,13Z,16Z,19Z)/18:2(9Z,12Z)); CL(22:5(4Z,7Z,10Z,13Z,16Z)/22:5(7Z,10Z,13Z,16Z,19Z)/22:5(7Z,10Z,13Z,16Z,19Z)/18:2(9Z,12Z)); Clupanodonoyl-CoA; Coenzyme A; Cytidine monophosphate; Cytidine triphosphate; Dihydroxyacetone phosphate; Glycerol 3-phosphate; Hydrogen Ion; LPA(22:5(4Z,7Z,10Z,13Z,16Z)/0:0); NAD; NADH; Osbondoyl-CoA; PA(22:5(4Z,7Z,10Z,13Z,16Z)/22:5(7Z,10Z,13Z,16Z,19Z)); PG(22:5(4Z,7Z,10Z,13Z,16Z)/22:5(7Z,10Z,13Z,16Z,19Z)); PGP(22:5(4Z,7Z,10Z,13Z,16Z)/22:5(7Z,10Z,13Z,16Z,19Z)); Phosphate; Pyrophosphate; Water